iMLTC806cdf (csbl/Jenior_CdifficileGENRE_2021): Pyruvate metabolism
Organism: an organism or community that the file does not name
26 reactions.

reaction | equation | compartment | EC | gene rule | PMID
V-type sodium ATP synthase | phosphate [cytosol] + ADP [cytosol] + Na+ [extracellular] => H2O [cytosol] + ATP [cytosol] + Na+ [cytosol] | several | 3.6.3.15 | - | -
oxaloacetate carboxy-lyase | oxaloacetate <=> pyruvate + CO2 | cytosol | 1.1.1.38, 1.1.1.40, 4.1.1.3 | - | -
pyruvate:NAD+ 2-oxidoreductase | pyruvate + CoA + NAD+ => acetyl-CoA + CO2 + NADH + H+ | cytosol | 1.2.4.1, 1.8.1.4, 2.3.1.12 | - | -
acetyl-CoA carboxylase | acetyl-CoA + ATP + H+ + bicarbonate => phosphate + ADP + malonyl-CoA | cytosol | 6.4.1.2 | - | -
acetyl:succinate CoA-transferase | acetyl-CoA + succinate => succinyl-CoA + acetate | cytosol | - | - | -
acetate kinase | ADP + acetylphosphate <=> ATP + acetate | cytosol | 2.7.2.1 | - | -
ATP:pyruvate,phosphate phosphotransferase | pyruvate + phosphate + ATP => phosphoenolpyruvate + diphosphate + AMP | cytosol | 2.7.9.1 | - | -
oxaloacetate:phosphate carboxy-lyase | phosphate + oxaloacetate <=> phosphoenolpyruvate + H+ + bicarbonate | cytosol | 4.1.1.31 | - | -
pyruvate, water dikinase | pyruvate + H2O + ATP => phosphoenolpyruvate + phosphate + AMP | cytosol | 2.7.9.2 | - | -
(R)-3-amino-2-methylpropanoate:pyruvate aminotransferase | pyruvate + (R)-3-amino-2-methylpropanoate <=> L-alanine + 2-methyl-3-oxopropanoate | cytosol | 2.6.1.40 | - | -
D-lactate dehydrogenase | pyruvate + NADH + H+ => NAD+ + (R)-lactate | cytosol | 1.1.1.28 | - | -
lactate:ubiquinone-8 2-oxidoreductase | (R)-lactate + ubiquinone-8 => pyruvate + ubiquinol-8 | cytosol | 1.1.-.- | - | -
pyruvate formate-lyase | pyruvate + CoA => acetyl-CoA + formate | cytosol | 2.3.1.54 | - | -
(R)-2-hydroxy-acid:acceptor 2-oxidoreductase | oxidized electron acceptor + (R)-lactate <=> pyruvate + reduced electron acceptor | cytosol | 1.1.99.6 | - | -
3-mercaptopyruvate:cyanide sulfurtransferase | hydrogen cyanide + 3-mercaptopyruvate <=> pyruvate + thiocyanate | cytosol | 2.8.1.2 | - | -
lactate racemase | (S)-lactate <=> (R)-lactate | cytosol | 5.1.2.1 | - | -
lactate:menaquinone 2-oxidoreductase | (R)-lactate + menaquinone => pyruvate + menaquinol | cytosol | 1.1.-.- | - | -
fumarate reductase | menaquinol + fumarate => menaquinone + succinate | cytosol | 1.3.5.4 | - | -
(S)-lactaldehyde dehydrogenase | H2O + NAD+ + (S)-lactaldehyde <=> NADH + H+ + (S)-lactate | cytosol | 1.2.1.22 | - | -
ATP synthase | phosphate [cytosol] + ADP [cytosol] + 3 H+ [extracellular] => H2O [cytosol] + ATP [cytosol] + 3 H+ [cytosol] | several | 3.6.3.14 | - | -
acetoacetate decarboxylase | acetoacetate => CO2 + acetone | cytosol | 4.1.1.4 | - | -
malate dehydrogenase (oxaloacetate-decarboxylating) (NAD+) | NAD+ + (S)-malate => pyruvate + CO2 + NADH + H+ | cytosol | 1.1.1.38 | - | -
methylglyoxal synthase | dihydroxyacetone phosphate <=> phosphate + methylglyoxal | cytosol | 4.2.3.3 | - | -
methylglyoxalase | glutathione + methylglyoxal => S-lactoyl-glutathione | cytosol | 4.4.1.5 | - | -
S-lactoyl-glutathione hydrolase | H2O + S-lactoyl-glutathione => glutathione + (R)-lactate | cytosol | 3.1.2.6 | - | -
pyruvaldehyde:NAD+ oxidoreductase | H2O + NAD+ + methylglyoxal => pyruvate + NADH + H+ | cytosol | 1.2.1.3 | - | -